Pathway: Cell cycle - Caulobacter - Ehrlichia chaffeensis Saint Vincent
KEGG pathway echv04112
Organism: Ehrlichia chaffeensis Saint Vincent (Prokaryotes > Bacteria > Alphaproteobacteria > Ehrlichia)
Derived from the reference map by orthology, which does not show that the pathway is active here.
Class: Cellular Processes > Cell growth and death

Cell cycle progression of Caulobacter crescentus is implemented by an elaborate transcriptional regulatory network. During the life cycle, Caulobacter divides asymmetrically producing two distinct cell types with specialized development programs. The sessile stalked cell immediately initiates a new round of division cycle, whereas the motile swarmer cell remains in the G1 phase for a defined interval before differentiating into the stalked cell and entering into the S phase. The division process is centered around three master regulator proteins, DnaA, GcrA, and CtrA. DnaA and GcrA together drive the synthesis of proteins needed to complete DNA replication. CtrA controls the transcription of a diverse group of genes, which are required for essential morphological, metabolic, and cell cycle events.

[Interactions and regulation (reference wiring, genes placed by orthology)]
Key: -> activation, -| inhibition, => induced expression, =| repressed expression, --- binding, -+- dissociation, ..> indirect effect, -/- lost interaction, ... state change.
dnaA => dnaB
the complex of clpP + clpX -| ctrA
ctrA => ECHSTV_0759 [ftsQ]; ftsZ; ftsA; ECHSTV_0359 [pleD]

[Genes]
lon (ECHSTV_0245): ATP-dependent protease La [K01338; EC 3.4.21.53]
clpP (ECHSTV_0243): ATP-dependent Clp endopeptidase, proteolytic subunit ClpP [K01358; EC 3.4.21.92]
dnaA (ECHSTV_0323): chromosomal replication initiator protein DnaA [K02313]
dnaB (ECHSTV_0659): replicative DNA helicase [K02314; EC 5.6.2.3]
ECHSTV_0359: diguanylate cyclase domain protein [K02488; EC 2.7.7.65]
ftsZ (ECHSTV_0035): cell division protein FtsZ [K03531]
clpX (ECHSTV_0244): ATP-dependent Clp protease, ATP-binding subunit ClpX [K03544]
ECHSTV_0759: cell division FtsQ family protein [K03589]
ftsA (ECHSTV_0086): cell division protein FtsA [K03590]
rseP (ECHSTV_0104): RIP metalloprotease RseP [K11749; EC 3.4.24.-]
ctrA (ECHSTV_0149): response regulator [K13584]
